Folate biosynthesis - Escherichia coli ABU 83972
KEGG pathway eab00790
Organism: Escherichia coli ABU 83972 (Prokaryotes > Bacteria > Enterobacteria > Escherichia)
Genes are placed on KEGG's reference pathway by orthology. The organism may not use every step.
Class: Metabolism > Metabolism of cofactors and vitamins

[Tetrahydrofolate biosynthesis, GTP => THF (module M00126, complete in this genome)]
Step 1: GTP => Formamidopyrimidine nucleoside triphosphate. GTP + H2O <=> Formamidopyrimidine nucleoside triphosphate (R00428, EC 3.5.4.16). Catalysed by GTP cyclohydrolase IA: folE (ECABU_c24840).
Step 2: Formamidopyrimidine nucleoside triphosphate => 2,5-Diaminopyrimidine nucleoside triphosphate. Formamidopyrimidine nucleoside triphosphate + H2O <=> 2,5-Diaminopyrimidine nucleoside triphosphate + Formate (R05046, EC 3.5.4.16). Catalysed by GTP cyclohydrolase IA: folE.
Step 3: 2,5-Diaminopyrimidine nucleoside triphosphate <=> 2,5-Diamino-6-(5'-triphosphoryl-3',4'-trihydroxy-2'-oxopentyl)-amino-4-oxopyrimidine (R05048, EC 3.5.4.16). Catalysed by GTP cyclohydrolase IA: folE.
Step 4: 2,5-Diamino-6-(5'-triphosphoryl-3',4'-trihydroxy-2'-oxopentyl)-amino-4-oxopyrimidine => 7,8-Dihydroneopterin 3'-triphosphate. 7,8-Dihydroneopterin 3'-triphosphate + H2O <=> 2,5-Diamino-6-(5'-triphosphoryl-3',4'-trihydroxy-2'-oxopentyl)-amino-4-oxopyrimidine (R04639, EC 3.5.4.16). Catalysed by GTP cyclohydrolase IA: folE.
Step 5: 7,8-Dihydroneopterin 3'-triphosphate => Dihydroneopterin phosphate. 7,8-Dihydroneopterin 3'-triphosphate + H2O <=> Dihydroneopterin phosphate + Diphosphate (R04638, EC 3.6.1.67). Catalysed by dihydroneopterin triphosphate diphosphatase: ntpA (ECABU_c21270).
Step 6: Dihydroneopterin phosphate => 7,8-Dihydroneopterin. Reaction R04621. No gene is listed for this step.
* Alternative to steps 5-6: 7,8-Dihydroneopterin 3'-triphosphate => 7,8-Dihydroneopterin. 7,8-Dihydroneopterin 3'-triphosphate + 3 H2O <=> 7,8-Dihydroneopterin + 3 Orthophosphate (R04620, EC 3.1.3.1). Catalysed by alkaline phosphatase: phoA (ECABU_c04610).
Step 7: 7,8-Dihydroneopterin => 6-(Hydroxymethyl)-7,8-dihydropterin. 7,8-Dihydroneopterin <=> Glycolaldehyde + 6-(Hydroxymethyl)-7,8-dihydropterin (R03504, EC 4.1.2.25). Catalysed by 7,8-dihydroneopterin aldolase/epimerase/oxygenase: folB (ECABU_c34770).
Step 8: 6-(Hydroxymethyl)-7,8-dihydropterin => 6-Hydroxymethyl-7,8-dihydropterin diphosphate. ATP + 6-(Hydroxymethyl)-7,8-dihydropterin <=> AMP + 6-Hydroxymethyl-7,8-dihydropterin diphosphate (R03503, EC 2.7.6.3). Catalysed by 2-amino-4-hydroxy-6-hydroxymethyldihydropteridine diphosphokinase: folK (ECABU_c01570).
Step 9: From the product of step 7: 6-(Hydroxymethyl)-7,8-dihydropterin => Dihydropteroate. 6-(Hydroxymethyl)-7,8-dihydropterin + 4-Aminobenzoate <=> Dihydropteroate + H2O (R03066, EC 2.5.1.15). Catalysed by dihydropteroate synthase: folP (ECABU_c35890).
Step 10: From the product of step 8: 6-Hydroxymethyl-7,8-dihydropterin diphosphate => Dihydropteroate. 6-Hydroxymethyl-7,8-dihydropterin diphosphate + 4-Aminobenzoate <=> Diphosphate + Dihydropteroate (R03067, EC 2.5.1.15). Catalysed by dihydropteroate synthase: folP.
Step 11: Dihydropteroate => Dihydrofolate. ATP + Dihydropteroate + L-Glutamate <=> ADP + Orthophosphate + Dihydrofolate (R02237, EC 6.3.2.12, 6.3.2.17). Catalysed by dihydrofolate synthase / folylpolyglutamate synthase: folC (ECABU_c26480).
Step 12: Dihydrofolate <=> Tetrahydrofolate. Tetrahydrofolate + NAD+ <=> Dihydrofolate + NADH + H+ (R00936, EC 1.5.1.3). Catalysed by dihydrofolate reductase: folA (ECABU_c00530); dihydromonapterin reductase / dihydrofolate reductase: ydgB (ECABU_c18020). Alternatively: Tetrahydrofolate + NADP+ <=> Dihydrofolate + NADPH + H+ (R00939, EC 1.5.1.3). Catalysed by dihydrofolate reductase: folA; dihydromonapterin reductase / dihydrofolate reductase: ydgB.

[PreQ1 biosynthesis, GTP => 7-Aminomethyl-7-deazaguanine (module M00988, complete in this genome)]
Step 1: GTP => Formamidopyrimidine nucleoside triphosphate. Reaction R00428 (folE), as in step 1 of module M00126.
Step 2: Formamidopyrimidine nucleoside triphosphate => 2,5-Diaminopyrimidine nucleoside triphosphate. Reaction R05046 (folE), as in step 2 of module M00126.
Step 3: 2,5-Diaminopyrimidine nucleoside triphosphate => 2,5-Diamino-6-(5'-triphosphoryl-3',4'-trihydroxy-2'-oxopentyl)-amino-4-oxopyrimidine. Reaction R05048 (folE), as in step 3 of module M00126.
Step 4: 2,5-Diamino-6-(5'-triphosphoryl-3',4'-trihydroxy-2'-oxopentyl)-amino-4-oxopyrimidine => 7,8-Dihydroneopterin 3'-triphosphate. Reaction R04639 (folE), as in step 4 of module M00126.
Step 5: 7,8-Dihydroneopterin 3'-triphosphate => 6-Carboxy-5,6,7,8-tetrahydropterin. 7,8-Dihydroneopterin 3'-triphosphate + H2O <=> 6-Carboxy-5,6,7,8-tetrahydropterin + Acetaldehyde + Triphosphate (R09959, EC 4.1.2.50). Catalysed by 6-pyruvoyltetrahydropterin/6-carboxytetrahydropterin synthase: queD (ECABU_c30320).
Step 6: 6-Carboxy-5,6,7,8-tetrahydropterin => 7-Carboxy-7-carbaguanine. 6-Carboxy-5,6,7,8-tetrahydropterin <=> 7-Carboxy-7-carbaguanine + Ammonia (R10002, EC 4.3.99.3). Catalysed by 7-carboxy-7-deazaguanine synthase: ygcF (ECABU_c30430).
Step 7: 7-Carboxy-7-carbaguanine => 7-Cyano-7-carbaguanine. 2 ATP + Ammonia + 7-Carboxy-7-carbaguanine <=> 2 AMP + 2 Diphosphate + 7-Cyano-7-carbaguanine (R09978, EC 6.3.4.20). Catalysed by 7-cyano-7-deazaguanine synthase: queC (ECABU_c05270).
Step 8: 7-Cyano-7-carbaguanine => 7-Aminomethyl-7-carbaguanine. 7-Aminomethyl-7-carbaguanine + 2 NADP+ <=> 7-Cyano-7-carbaguanine + 2 NADPH + 2 H+ (R07605, EC 1.7.1.13). Catalysed by 7-cyano-7-deazaguanine reductase: queF (ECABU_c30630).

[Molybdenum cofactor biosynthesis, GTP => molybdenum cofactor (module M00880, complete in this genome)]
Step 1: GTP => (8S)-3',8-Cyclo-7,8-dihydroguanosine 5'-triphosphate. GTP + S-Adenosyl-L-methionine + Reduced acceptor <=> (8S)-3',8-Cyclo-7,8-dihydroguanosine 5'-triphosphate + 5'-Deoxyadenosine + L-Methionine + Acceptor (R09394, EC 4.1.99.22). Catalysed by GTP 3',8-cyclase: moaA (ECABU_c08230).
Step 2: (8S)-3',8-Cyclo-7,8-dihydroguanosine 5'-triphosphate => Precursor Z. (8S)-3',8-Cyclo-7,8-dihydroguanosine 5'-triphosphate + H2O <=> Precursor Z + Diphosphate (R11372, EC 4.6.1.17). Catalysed by cyclic pyranopterin monophosphate synthase: moaC (ECABU_c08250).
Step 3: Precursor Z => Molybdopterin. Precursor Z + 2 Thiocarboxy-[sulfur-carrier protein] <=> Molybdopterin + 2 Sulfur-carrier protein (R09395, EC 2.8.1.12). Catalysed by molybdopterin synthase catalytic subunit: moaE (ECABU_c08270).
Step 4: Molybdopterin => Adenylated molybdopterin. ATP + Molybdopterin <=> Diphosphate + Adenylated molybdopterin (R09726, EC 2.7.7.75). Catalysed by molybdopterin adenylyltransferase: moaB (ECABU_c08240); molybdopterin adenylyltransferase: mog (ECABU_c00100).
Step 5: Adenylated molybdopterin => Molybdoenzyme molybdenum cofactor. Adenylated molybdopterin + Molybdate <=> Molybdoenzyme molybdenum cofactor + AMP + H2O (R09735, EC 2.10.1.1). Catalysed by molybdopterin molybdotransferase: moeA (ECABU_c08680).

[Further reactions]
* GTP => 2,5-Diamino-6-(5-phospho-D-ribosylamino)pyrimidin-4(3H)-one. GTP + 4 H2O <=> Formate + 2,5-Diamino-6-(5-phospho-D-ribosylamino)pyrimidin-4(3H)-one + 2 Orthophosphate (R00425, EC 3.5.4.25). Catalysed by GTP cyclohydrolase II: ribA (ECABU_c15600).
* 7,8-Dihydroneopterin 3'-triphosphate => 6-Pyruvoyltetrahydropterin. 7,8-Dihydroneopterin 3'-triphosphate <=> 6-Pyruvoyltetrahydropterin + Triphosphate (R04286, EC 4.2.3.12). Catalysed by 6-pyruvoyltetrahydropterin/6-carboxytetrahydropterin synthase: queD.
* 7,8-Dihydroneopterin 3'-triphosphate <=> 7,8-Dihydromonapterin 3'-triphosphate (R11082, EC 5.1.99.7). Catalysed by D-erythro-7,8-dihydroneopterin triphosphate epimerase: folX (ECABU_c26360).
* 7,8-Dihydroneopterin => 7,8-Dihydroxanthopterin. 7,8-Dihydroneopterin + Oxygen <=> 7,8-Dihydroxanthopterin + Formate + Glycolaldehyde (R11037, EC 1.13.11.81). Catalysed by 7,8-dihydroneopterin aldolase/epimerase/oxygenase: folB.
* 7,8-Dihydroneopterin <=> 7,8-Dihydromonapterin (R11073, EC 5.1.99.8). Catalysed by 7,8-dihydroneopterin aldolase/epimerase/oxygenase: folB.
* 7,8-Dihydromonapterin => 5,6,7,8-Tetrahydromonapterin. 5,6,7,8-Tetrahydromonapterin + NADP+ <=> 7,8-Dihydromonapterin + NADPH + H+ (R11019, EC 1.5.1.50). Catalysed by dihydromonapterin reductase / dihydrofolate reductase: ydgB.
* Dihydrofolate <=> Folate. Dihydrofolate + NAD+ <=> Folate + NADH + H+ (R02235, EC 1.5.1.3). Catalysed by dihydrofolate reductase: folA.
* Folate => Tetrahydrofolate. Tetrahydrofolate + 2 NAD+ <=> Folate + 2 NADH + 2 H+ (R00937, EC 1.5.1.3). Catalysed by dihydrofolate reductase: folA.
* Tetrahydrofolate <=> THF-L-glutamate. ATP + Tetrahydrofolate + L-Glutamate <=> ADP + Orthophosphate + THF-L-glutamate (R00942, EC 6.3.2.17). Catalysed by dihydrofolate synthase / folylpolyglutamate synthase: folC.
* Folate => Tetrahydrofolate. Tetrahydrofolate + 2 NADP+ <=> Folate + 2 NADPH + 2 H+ (R00940, EC 1.5.1.3). Catalysed by dihydrofolate reductase: folA.
* Dihydrofolate <=> Folate. Dihydrofolate + NADP+ <=> Folate + NADPH + H+ (R02236, EC 1.5.1.3). Catalysed by dihydrofolate reductase: folA.
* 7,8-Dihydrobiopterin => Tetrahydrobiopterin. Tetrahydrobiopterin + NADP+ <=> 7,8-Dihydrobiopterin + NADPH + H+ (R11765, EC 1.5.1.3). Catalysed by dihydrofolate reductase: folA.
* Molybdoenzyme molybdenum cofactor => Guanylyl molybdenum cofactor. Molybdoenzyme molybdenum cofactor + GTP <=> Guanylyl molybdenum cofactor + Diphosphate (R11581, EC 2.7.7.77). Catalysed by molybdenum cofactor guanylyltransferase: mobA (ECABU_c43590).
* Molybdoenzyme molybdenum cofactor => Cytidylyl molybdenum cofactor. Molybdoenzyme molybdenum cofactor + CTP <=> Cytidylyl molybdenum cofactor + Diphosphate (R11582, EC 2.7.7.76). Catalysed by molybdenum cofactor cytidylyltransferase: ECABU_c31580.
* Chorismate => 4-Amino-4-deoxychorismate. Chorismate + L-Glutamine <=> 4-Amino-4-deoxychorismate + L-Glutamate (R01716, EC 2.6.1.85). Catalysed by para-aminobenzoate synthetase component II: pabA (ECABU_c37840); para-aminobenzoate synthetase component I: pabB (ECABU_c20710).
* 4-Amino-4-deoxychorismate => 4-Aminobenzoate. 4-Amino-4-deoxychorismate <=> 4-Aminobenzoate + Pyruvate (R05553, EC 4.1.3.38). Catalysed by 4-amino-4-deoxychorismate lyase: pabC (ECABU_c13100).
* THF-polyglutamate <=> THF-polyglutamate. ATP + THF-polyglutamate(n) + L-Glutamate <=> ADP + Orthophosphate + THF-polyglutamate(n+1) (R04241, EC 6.3.2.17). Catalysed by dihydrofolate synthase / folylpolyglutamate synthase: folC.

[Modules complete in this genome]
* Tetrahydrofolate biosynthesis, GTP => THF (M00126)
* Molybdenum cofactor biosynthesis, GTP => molybdenum cofactor (M00880)
* PreQ1 biosynthesis, GTP => 7-Aminomethyl-7-deazaguanine (M00988)
